Cardiolipin Biosynthesis CL(18:1(9Z)/18:1(9Z)/20:4(5Z,8Z,11Z,14Z)/22:0) (SMP0099376, PW100399)

Organism: Drosophila melanogaster
Category: Metabolic

Description
Cardiolipin (CL) is an important component of the inner mitochondrial membrane where it constitutes about 20% of the total lipid composition. It is essential for the optimal function of numerous enzymes that are involved in mitochondrial energy metabolism (Wikipedia). Cardiolipin biosynthesis occurs mainly in the mitochondria, but there also exists an alternative synthesis route for CDP-diacylglycerol that takes place in the endoplasmic reticulum. This second route may supplement this pathway. All membrane-localized enzymes are coloured dark green in the image. First, dihydroxyacetone phosphate (or glycerone phosphate) from glycolysis is used by the cytosolic enzyme glycerol-3-phosphate dehydrogenase [NAD(+)] to synthesize sn-glycerol 3-phosphate. Second, the mitochondrial outer membrane enzyme glycerol-3-phosphate acyltransferase esterifies an acyl-group to the sn-1 position of sn-glycerol 3-phosphate to form 1-acyl-sn-glycerol 3-phosphate (lysophosphatidic acid or LPA). Third, the enzyme 1-acyl-sn-glycerol-3-phosphate acyltransferase converts LPA into phosphatidic acid (PA or 1,2-diacyl-sn-glycerol 3-phosphate) by esterifying an acyl-group to the sn-2 position of the glycerol backbone. PA is then transferred to the inner mitochondrial membrane to continue cardiolipin synthesis. Fourth, magnesium-dependent phosphatidate cytidylyltransferase catalyzes the conversion of PA into CDP-diacylglycerol. Fifth, CDP-diacylglycerol--glycerol-3-phosphate 3-phosphatidyltransferase synthesizes phosphatidylglycerophosphate (PGP). Sixth, phosphatidylglycerophosphatase and protein-tyrosine phosphatase dephosphorylates PGP to form phosphatidylglycerol (PG). Last, cardiolipin synthase catalyzes the synthesis of cardiolipin by transferring a phosphatidyl group from a second CDP-diacylglycerol to PG. It requires a divalent metal cation cofactor.

Steps
1. NADH + Dihydroxyacetone phosphate + Hydrogen Ion => NAD + Glycerol 3-phosphate; enzyme: Glycerol-3-phosphate dehydrogenase [NAD(+)], cytoplasmic (Gpdh)
2. Oleoyl-CoA + Glycerol 3-phosphate => Coenzyme A + LPA(18:1(9Z)/0:0); enzyme: BcDNA.GH07066 (mino)
3. LPA(18:1(9Z)/0:0) + Oleoyl-CoA => Coenzyme A + PA(18:1(9Z)/18:1(9Z)); enzyme: 1-acyl-sn-glycerol-3-phosphate acyltransferase (Agpat1)
4. Transport: PA(18:1(9Z)/18:1(9Z)) [Mitochondrial Outer Membrane] => PA(18:1(9Z)/18:1(9Z)) [Mitochondrial Inner Membrane]
5. Cytidine triphosphate + PA(18:1(9Z)/18:1(9Z)) => CDP-DG(18:1(9Z)/18:1(9Z)) + Pyrophosphate; enzyme: Phosphatidate cytidylyltransferase (CdsA-RA); EC 2.7.7.41
6. CDP-DG(18:1(9Z)/18:1(9Z)) + Glycerol 3-phosphate => Cytidine monophosphate + PGP(18:1(9Z)/18:1(9Z)); enzyme: CDP-diacylglycerol--glycerol-3-phosphate 3-phosphatidyltransferase (PL D); EC 2.7.8.5
7. Water + PGP(18:1(9Z)/18:1(9Z)) => PG(18:1(9Z)/18:1(9Z)) + Phosphate; enzyme: Phosphatidylglycerophosphatase and protein-tyrosine phosphatase 1 (PTPMT1)
8. CDP-DG(20:4(5Z,8Z,11Z,14Z)/22:0) + PG(18:1(9Z)/18:1(9Z)) => Cytidine monophosphate + CL(18:1(9Z)/18:1(9Z)/20:4(5Z,8Z,11Z,14Z)/22:0); enzyme: Probable cardiolipin synthase (CMP-forming) (CLS)

Linked pathways
Glycolysis via Dihydroxyacetone phosphate

Proteins
Phosphatidate cytidylyltransferase (CdsA-RA, B6IDT4); BcDNA.GH07066 (mino, Q9Y137); 1-acyl-sn-glycerol-3-phosphate acyltransferase (Agpat1, Q9VYJ4); Glycerol-3-phosphate dehydrogenase [NAD(+)], cytoplasmic (Gpdh, Q9VML0); CDP-diacylglycerol--glycerol-3-phosphate 3-phosphatidyltransferase (PL D, Q9VE36); Phosphatidylglycerophosphatase and protein-tyrosine phosphatase 1 (PTPMT1, Q9VCI6); Probable cardiolipin synthase (CMP-forming) (CLS, Q9VBN4)

Metabolites
CDP-DG(18:1(9Z)/18:1(9Z)); CDP-DG(20:4(5Z,8Z,11Z,14Z)/22:0); CL(18:1(9Z)/18:1(9Z)/20:4(5Z,8Z,11Z,14Z)/22:0); Coenzyme A; Cytidine monophosphate; Cytidine triphosphate; Dihydroxyacetone phosphate; Glycerol 3-phosphate; Hydrogen Ion; LPA(18:1(9Z)/0:0); NAD; NADH; Oleoyl-CoA; PA(18:1(9Z)/18:1(9Z)); PG(18:1(9Z)/18:1(9Z)); PGP(18:1(9Z)/18:1(9Z)); Phosphate; Pyrophosphate; Water